Pentose phosphate pathway in an organism or community that the file does not name
Subsystem of bin33.mdl (vicru93/Community-scale-metabolic-modelling-in-AD), a genome-scale metabolic model of an organism or community that the file does not name. It holds 13 reactions and 23 genes.
The model file names no subsystems; reactions are grouped by the subsystem or pathway that their identifiers have in BiGG, VMH, KEGG or MetaCyc, so a group may be only a fragment of its pathway.

1. ATP:D-ribose 5-phosphotransferase, EC 2.7.1.15
   ATP + D-Ribose -> ADP + H+ + ribose-5-phosphate  (cytosol)
   Genes: bin33.fa_assembly.RAST.CDS.1140_mRNA and bin33.fa_assembly.RAST.CDS.1140
   Rhea 13698, 13700; KEGG R01051; MetaNetX MNXR106804, MNXR140148

2. D-ribose-5-phosphate aldose-ketose-isomerase, EC 5.3.1.6
   ribose-5-phosphate <-> D-Ribulose5-phosphate  (cytosol)
   Genes: bin33.fa_assembly.RAST.CDS.822 and bin33.fa_assembly.RAST.CDS.1006_mRNA and bin33.fa_assembly.RAST.CDS.822_mRNA and bin33.fa_assembly.RAST.CDS.1006
   Rhea 14660; KEGG R01056; MetaNetX MNXR106809

3. ATP:D-ribose-5-phosphate diphosphotransferase, EC 2.7.6.1
   ATP + ribose-5-phosphate <-> AMP + H+ + PRPP  (cytosol)
   Genes: bin33.fa_assembly.RAST.CDS.2119 and bin33.fa_assembly.RAST.CDS.2119_mRNA
   Rhea 15612; KEGG R01049; MetaNetX MNXR106802

4. Sedoheptulose-7-phosphate:D-glyceraldehyde-3-phosphate glycolaldehyde transferase, EC 2.2.1.1
   Glyceraldehyde3-phosphate + Sedoheptulose7-phosphate <-> ribose-5-phosphate + D-Xylulose5-phosphate  (cytosol)
   Genes: (bin33.fa_assembly.RAST.CDS.1201_mRNA and bin33.fa_assembly.RAST.CDS.1201) or (bin33.fa_assembly.RAST.CDS.119 and bin33.fa_assembly.RAST.CDS.119_mRNA)
   Rhea 10511; KEGG R01641; MetaNetX MNXR107105

5. D-Ribose 1,5-phosphomutase, EC 5.4.2.7, 5.4.2.2
   Ribose 1-phosphate <-> ribose-5-phosphate  (cytosol)
   Genes: bin33.fa_assembly.RAST.CDS.1972_mRNA and bin33.fa_assembly.RAST.CDS.1972
   Rhea 18796; KEGG R01057; MetaNetX MNXR106810

6. D-Ribulose-5-phosphate 3-epimerase, EC 5.1.3.1
   D-Xylulose5-phosphate -> D-Ribulose5-phosphate  (cytosol)
   Rhea 13680; KEGG R01529; MetaNetX MNXR104083

7. ATP:2-dehydro-3-deoxy-D-gluconate 6-phosphotransferase, EC 2.7.1.45, 2.7.1.178
   ATP + 2-keto-3-deoxygluconate -> ADP + H+ + 2-Keto-3-deoxy-6-phosphogluconate  (cytosol)
   Genes: bin33.fa_assembly.RAST.CDS.2175_mRNA and bin33.fa_assembly.RAST.CDS.2175
   Rhea 14800, 14798; KEGG R01541; MetaNetX MNXR138209

8. 2-dehydro-3-deoxy-D-gluconate-6-phosphate D-glyceraldehyde-3-phosphate-lyase, EC 4.1.2.-, 4.1.2.14
   2-Keto-3-deoxy-6-phosphogluconate -> Pyruvate + Glyceraldehyde3-phosphate  (cytosol)
   Genes: bin33.fa_assembly.RAST.CDS.1024
   Rhea 17090, 17092; KEGG R05605; MetaNetX MNXR97897

9. 2-dehydro-3-deoxy-D-gluconate D-glyceraldehyde-lyase (pyruvate-forming), EC 4.1.2.-, 4.1.2.51
   2-keto-3-deoxygluconate <-> Pyruvate + D-Glyceraldehyde  (cytosol)
   Genes: bin33.fa_assembly.RAST.CDS.1024
   Rhea 35586; KEGG R08570; MetaNetX MNXR139622

10. 2-deoxy-D-ribose-5-phosphate acetaldehyde-lyase (D-glyceraldehyde-3-phosphate-forming), EC 4.1.2.4
   deoxyribose-5-phosphate <-> Acetaldehyde + Glyceraldehyde3-phosphate  (cytosol)
   Genes: bin33.fa_assembly.RAST.CDS.1218_mRNA and bin33.fa_assembly.RAST.CDS.1218 and bin33.fa_assembly.RAST.CDS.1720 and bin33.fa_assembly.RAST.CDS.1720_mRNA
   KEGG R01066; MetaNetX MNXR97787, MNXR141859

11. ATP:(R)-glycerate 2-phosphotransferase, EC 2.7.1.165, 2.7.1.-, 2.7.1.31
   ATP + Glycerate -> ADP + H+ + 2-Phospho-D-glycerate  (cytosol)
   Genes: bin33.fa_assembly.RAST.CDS.120_mRNA and bin33.fa_assembly.RAST.CDS.120
   Rhea 27378; KEGG R08572; MetaNetX MNXR100329, MNXR142308

12. 2-Deoxy-D-ribose 1-phosphate 1,5-phosphomutase, EC 5.4.2.7
   deoxyribose-1-phosphate <-> deoxyribose-5-phosphate  (cytosol)
   Genes: bin33.fa_assembly.RAST.CDS.1972_mRNA and bin33.fa_assembly.RAST.CDS.1972
   KEGG R02749; MetaNetX MNXR141960, MNXR138715

13. Deoxyribokinase, EC 2.7.1.15
   ADP + H+ + deoxyribose-5-phosphate <-> ATP + Thyminose  (cytosol)
   Genes: bin33.fa_assembly.RAST.CDS.1140_mRNA and bin33.fa_assembly.RAST.CDS.1140
   Rhea 30874; KEGG R02750; MetaNetX MNXR141961, MNXR126494